A KEGG organism pathway
Organism: Borreliella burgdorferi N40 (Prokaryotes > Bacteria > Spirochaetota > Borreliella)
Derived from the reference map by orthology, which does not show that the pathway is active here.

## Reaction sequence 1
1) beta-D-Glucose 6-phosphate <=> D-Glucono-1,5-lactone 6-phosphate. beta-D-Glucose 6-phosphate + NADP+ <=> D-Glucono-1,5-lactone 6-phosphate + NADPH + H+ (R02736, EC 1.1.1.363, 1.1.1.49). Catalysed by glucose-6-phosphate 1-dehydrogenase: zwf (BbuN40_0636). Alternatively: beta-D-Glucose 6-phosphate + NAD+ <=> D-Glucono-1,5-lactone 6-phosphate + NADH + H+ (R10907, EC 1.1.1.363). Catalysed by glucose-6-phosphate 1-dehydrogenase: zwf.
2) D-Glucono-1,5-lactone 6-phosphate <=> 6-Phospho-D-gluconate. D-Glucono-1,5-lactone 6-phosphate + H2O <=> 6-Phospho-D-gluconate (R02035, EC 3.1.1.31). Catalysed by 6-phosphogluconolactonase: BbuN40_0222.
3) 6-Phospho-D-gluconate <=> D-Ribulose 5-phosphate. 6-Phospho-D-gluconate + NADP+ <=> D-Ribulose 5-phosphate + CO2 + NADPH + H+ (R01528, EC 1.1.1.44). Catalysed by 6-phosphogluconate dehydrogenase: gnd (BbuN40_0561). Alternatively: 6-Phospho-D-gluconate + NAD+ <=> D-Ribulose 5-phosphate + CO2 + NADH + H+ (R10221, EC 1.1.1.343). Catalysed by 6-phosphogluconate dehydrogenase: gnd.

## Reaction sequence 2
1) Acetyl-CoA <=> Acetyl phosphate. Acetyl-CoA + Orthophosphate <=> CoA + Acetyl phosphate (R00230, EC 2.3.1.8). Catalysed by phosphate acetyltransferase: pta (BbuN40_0589).
2) Acetyl phosphate <=> Acetate. ATP + Acetate <=> ADP + Acetyl phosphate (R00315, EC 2.7.2.1). Catalysed by acetate kinase: ackA (BbuN40_0622).

## Reaction sequence 3 (genes listed for only part of it)
1) beta-D-Glucose 6-phosphate <=> D-Glucono-1,5-lactone 6-phosphate. Reaction R02736 (zwf), as in step 1 of reaction sequence 1. Alternatively: Reaction R10907 (zwf), as in step 1 of reaction sequence 1.
2) D-Glucono-1,5-lactone 6-phosphate <=> 6-Phospho-D-gluconate. Reaction R02035 (BbuN40_0222), as in step 2 of reaction sequence 1.
3) 6-Phospho-D-gluconate <=> D-Ribulose 5-phosphate. Reaction R01528 (gnd), as in step 3 of reaction sequence 1. Alternatively: Reaction R10221 (gnd), as in step 3 of reaction sequence 1.
4) D-Ribulose 5-phosphate <=> D-Xylulose 5-phosphate. Reaction R01529. No gene is listed for this step.
5) From the product of step 3: D-Ribulose 5-phosphate <=> D-Ribose 5-phosphate. D-Ribose 5-phosphate <=> D-Ribulose 5-phosphate (R01056, EC 5.3.1.6). Catalysed by ribose 5-phosphate isomerase A: rpiA (BbuN40_0657).
6) D-Ribose 5-phosphate + D-Xylulose 5-phosphate <=> Sedoheptulose 7-phosphate + D-Glyceraldehyde 3-phosphate. Reaction R01641. No gene is listed for this step.
7) Sedoheptulose 7-phosphate + D-Glyceraldehyde 3-phosphate <=> D-Erythrose 4-phosphate + D-Fructose 6-phosphate. Reaction R08575. No gene is listed for this step.
8) D-Erythrose 4-phosphate + D-Xylulose 5-phosphate <=> D-Fructose 6-phosphate + D-Glyceraldehyde 3-phosphate. Reaction R01067. No gene is listed for this step.
9) D-Fructose 6-phosphate <=> alpha-D-Glucose 6-phosphate. alpha-D-Glucose 6-phosphate <=> D-Fructose 6-phosphate (R13199, EC 5.3.1.9). Catalysed by glucose-6-phosphate isomerase: pgi (BbuN40_0730).
10) alpha-D-Glucose 6-phosphate <=> beta-D-Glucose 6-phosphate (R02739, EC 5.3.1.9). Catalysed by glucose-6-phosphate isomerase: pgi.

## Reaction sequence 4 (genes listed for only part of it)
1) D-Ribulose 5-phosphate + Formaldehyde <=> D-arabino-Hex-3-ulose 6-phosphate. Reaction R05338. No gene is listed for this step.
2) D-arabino-Hex-3-ulose 6-phosphate <=> D-Fructose 6-phosphate. Reaction R05339. No gene is listed for this step.
3) D-Fructose 6-phosphate <=> D-Fructose 1,6-bisphosphate. ATP + D-Fructose 6-phosphate <=> ADP + D-Fructose 1,6-bisphosphate (R00756, EC 2.7.1.11). Catalysed by 6-phosphofructokinase 1: BbuN40_0727.
4) D-Fructose 1,6-bisphosphate <=> D-Glyceraldehyde 3-phosphate. D-Fructose 1,6-bisphosphate <=> Glycerone phosphate + D-Glyceraldehyde 3-phosphate (R01068, EC 4.1.2.13). Catalysed by fructose-bisphosphate aldolase, class II: fbaA (BbuN40_0445).

## Further reactions
- Acetoacetyl-CoA <=> Acetyl-CoA. 2 Acetyl-CoA <=> CoA + Acetoacetyl-CoA (R00238, EC 2.3.1.9). Catalysed by acetyl-CoA C-acetyltransferase: BbuN40_0109.
- 3-Phospho-D-glycerate <=> 3-Phospho-D-glyceroyl phosphate. ATP + 3-Phospho-D-glycerate <=> ADP + 3-Phospho-D-glyceroyl phosphate (R01512, EC 2.7.2.3). Catalysed by phosphoglycerate kinase: pgk (BbuN40_0056).
- 3-Phospho-D-glyceroyl phosphate <=> D-Glyceraldehyde 3-phosphate. D-Glyceraldehyde 3-phosphate + Orthophosphate + NAD+ <=> 3-Phospho-D-glyceroyl phosphate + NADH + H+ (R01061, EC 1.2.1.12). Catalysed by glyceraldehyde 3-phosphate dehydrogenase (phosphorylating): gap (BbuN40_0057).
- D-Glyceraldehyde 3-phosphate <=> Glycerone phosphate (R01015, EC 5.3.1.1). Catalysed by triosephosphate isomerase (TIM): tpiA (BbuN40_0055).
- D-Erythrose 4-phosphate + Glycerone phosphate <=> Sedoheptulose 1,7-bisphosphate. Sedoheptulose 1,7-bisphosphate <=> Glycerone phosphate + D-Erythrose 4-phosphate (R01829, EC 4.1.2.13). Catalysed by fructose-bisphosphate aldolase, class II: fbaA.
- Glycine <=> L-Serine. 5,10-Methylenetetrahydrofolate + Glycine + H2O <=> Tetrahydrofolate + L-Serine (R00945, EC 2.1.2.1). Catalysed by glycine hydroxymethyltransferase: glyA (BbuN40_0601).
- 2-Phospho-D-glycerate <=> Phosphoenolpyruvate. 2-Phospho-D-glycerate <=> Phosphoenolpyruvate + H2O (R00658, EC 4.2.1.11). Catalysed by enolase 1/2/3: eno (BbuN40_0337).
- 10-Formyltetrahydrofolate <=> 5,10-Methenyltetrahydrofolate. 5,10-Methenyltetrahydrofolate + H2O <=> 10-Formyltetrahydrofolate + H+ (R01655, EC 3.5.4.9). Catalysed by methylenetetrahydrofolate dehydrogenase (NADP+) / methenyltetrahydrofolate cyclohydrolase: BbuN40_0026.
- 5,10-Methenyltetrahydrofolate <=> 5,10-Methylenetetrahydrofolate. 5,10-Methylenetetrahydrofolate + NADP+ <=> 5,10-Methenyltetrahydrofolate + NADPH (R01220, EC 1.5.1.5). Catalysed by methylenetetrahydrofolate dehydrogenase (NADP+) / methenyltetrahydrofolate cyclohydrolase: BbuN40_0026.
- Pyruvate <=> Phosphoenolpyruvate. ATP + Pyruvate <=> ADP + Phosphoenolpyruvate (R00200, EC 2.7.1.40). Catalysed by pyruvate kinase: pyk (BbuN40_0348).
- L-Glutamate <=> L-Glutamyl-tRNA(Glu). tRNA(Glu) + L-Glutamate + ATP <=> L-Glutamyl-tRNA(Glu) + Diphosphate + AMP (R05578, EC 6.1.1.17). Catalysed by glutamyl-tRNA synthetase: gltX (BbuN40_0372).
- Glycerone phosphate <=> Methylglyoxal. Glycerone phosphate <=> Methylglyoxal + Orthophosphate (R01016, EC 4.2.3.3). Catalysed by methylglyoxal synthase: mgsA (BbuN40_0364).
- D-Fructose 6-phosphate <=> D-Fructose 1,6-bisphosphate. Diphosphate + D-Fructose 6-phosphate <=> Orthophosphate + D-Fructose 1,6-bisphosphate (R00764, EC 2.7.1.90). Catalysed by diphosphate-dependent phosphofructokinase: BbuN40_0020.
- D-Ribose 5-phosphate <=> 5-Phospho-alpha-D-ribose 1-diphosphate. ATP + D-Ribose 5-phosphate <=> AMP + 5-Phospho-alpha-D-ribose 1-diphosphate (R01049, EC 2.7.6.1). Catalysed by ribose-phosphate pyrophosphokinase: BbuN40_0544.
- L-Serine <=> 5,10-Methylenetetrahydromethanopterin. L-Serine + 5,6,7,8-Tetrahydromethanopterin <=> 5,10-Methylenetetrahydromethanopterin + Glycine + H2O (R09099, EC 2.1.2.1). Catalysed by glycine hydroxymethyltransferase: glyA.
- 2-Phospho-D-glycerate <=> 3-Phospho-D-glycerate (R01518, EC 5.4.2.11). Catalysed by 2,3-bisphosphoglycerate-dependent phosphoglycerate mutase: BbuN40_0658.
- alpha-D-Glucose 6-phosphate <=> beta-D-Fructose 6-phosphate (R02740, EC 5.3.1.9). Catalysed by glucose-6-phosphate isomerase: pgi.
- 3'-Phosphoadenylyl sulfate <=> Adenylyl sulfate. 3'-Phosphoadenylyl sulfate + H2O <=> Adenylyl sulfate + Orthophosphate (R00508, EC 3.1.3.7). Catalysed by bifunctional oligoribonuclease and PAP phosphatase NrnA: BbuN40_0619.
- Hydrogen sulfide <=> Sulfur. Hydrogen sulfide + NAD+ <=> Sulfur + NADH + H+ (R10419, EC 1.8.1.18). Catalysed by CoA-dependent NAD(P)H sulfur oxidoreductase: cdr (BbuN40_0728).
- Hydrogen sulfide <=> Sulfur. Hydrogen sulfide + NADP+ <=> Sulfur + NADPH + H+ (R10438, EC 1.8.1.18). Catalysed by CoA-dependent NAD(P)H sulfur oxidoreductase: cdr.
- Thiosulfate <=> Sulfite. Thiosulfate + Cyanide ion <=> Sulfite + Thiocyanate (R01931, EC 2.8.1.1). Catalysed by thiosulfate sulfurtransferase: BbuN40_0016.
- D-Glucose 1-phosphate <=> UDP-glucose. UTP + D-Glucose 1-phosphate <=> Diphosphate + UDP-glucose (R00289, EC 2.7.7.9). Catalysed by UTP--glucose-1-phosphate uridylyltransferase: galU (BbuN40_0207).
- D-Fructose 1-phosphate <=> Glycerone phosphate. D-Fructose 1-phosphate <=> Glycerone phosphate + D-Glyceraldehyde (R02568, EC 4.1.2.13). Catalysed by fructose-bisphosphate aldolase, class II: fbaA.
- D-Glucose 1-phosphate <=> alpha-D-Glucose 6-phosphate (R00959, EC 5.4.2.2). Catalysed by phosphoglucomutase: BbuN40_0004.
- Benzoyl phosphate <=> Benzoate. Benzoyl phosphate + H2O <=> Benzoate + Orthophosphate (R01421, EC 3.6.1.7). Catalysed by acylphosphatase: BbuN40_B01.
- (S)-Lactate <=> Pyruvate. (S)-Lactate + NAD+ <=> Pyruvate + NADH + H+ (R00703, EC 1.1.1.27). Catalysed by L-lactate dehydrogenase: BbuN40_0087.
- D-Fructose <=> D-Fructose 1-phosphate. Protein N(pi)-phospho-L-histidine + D-Fructose <=> Protein histidine + D-Fructose 1-phosphate (R03232, EC 2.7.1.202). Catalysed by fructose PTS system EIIBC or EIIC component: BbuN40_0408, BbuN40_0629.

Name of this pathway: Microbial metabolism in diverse environments - Borreliella burgdorferi N40
KEGG pathway bbn01120
Class: Pathway map

## Modules complete in this genome
- Pentose phosphate pathway, oxidative phase, glucose-6P => ribulose-5P (M00006)
- Phosphate acetyltransferase-acetate kinase pathway, acetyl-CoA => acetate (M00579)
- Sulfur reduction, sulfur => sulfide (M00986)
